# 2-Oxocarboxylic acid metabolism - Burkholderia pseudomallei MSHR305
KEGG pathway bpse01210
Organism: Burkholderia pseudomallei MSHR305 (Prokaryotes > Bacteria > Betaproteobacteria > Burkholderia)
Genes are placed on KEGG's reference pathway by orthology. The organism may not use every step.
Class: Pathway map

Valine/isoleucine biosynthesis, pyruvate => valine / 2-oxobutanoate => isoleucine (module M00019, complete in this genome)
1. Pyruvate => (S)-2-Acetolactate. (S)-2-Acetolactate + CO2 <=> 2 Pyruvate (R00226, EC 2.2.1.6). Catalysed by acetolactate synthase I/II/III large subunit: BDL_2012, BDL_3640, BDL_4190, BDL_5284, BDL_5495, ilvB (BDL_832); acetolactate synthase I/III small subunit: ilvN (BDL_831).
2. (S)-2-Acetolactate <=> 3-Hydroxy-3-methyl-2-oxobutanoic acid (R05071, EC 1.1.1.86). Catalysed by ketol-acid reductoisomerase: BDL_6205, ilvC (BDL_830).
3. 3-Hydroxy-3-methyl-2-oxobutanoic acid => (R)-2,3-Dihydroxy-3-methylbutanoate. (R)-2,3-Dihydroxy-3-methylbutanoate + NADP+ <=> 3-Hydroxy-3-methyl-2-oxobutanoic acid + NADPH + H+ (R04440, EC 1.1.1.86). Catalysed by ketol-acid reductoisomerase: BDL_6205, ilvC.
  Alternative to steps 2-3: (S)-2-Acetolactate => (R)-2,3-Dihydroxy-3-methylbutanoate. (R)-2,3-Dihydroxy-3-methylbutanoate + NADP+ <=> (S)-2-Acetolactate + NADPH + H+ (R04439, EC 1.1.1.86). Catalysed by ketol-acid reductoisomerase: BDL_6205, ilvC.
4. (R)-2,3-Dihydroxy-3-methylbutanoate => 3-Methyl-2-oxobutanoic acid. (R)-2,3-Dihydroxy-3-methylbutanoate <=> 3-Methyl-2-oxobutanoic acid + H2O (R04441, EC 4.2.1.9). Catalysed by dihydroxy-acid dehydratase: ilvD (BDL_1067).
5. 3-Methyl-2-oxobutanoic acid <=> L-Valine. L-Valine + 2-Oxoglutarate <=> 3-Methyl-2-oxobutanoic acid + L-Glutamate (R01214, EC 2.6.1.42). Catalysed by branched-chain amino acid aminotransferase: ilvE (BDL_1234), ilvE (BDL_5210).
6. New starting compound: 2-Oxobutanoate => (S)-2-Aceto-2-hydroxybutanoate. Pyruvate + 2-Oxobutanoate <=> (S)-2-Aceto-2-hydroxybutanoate + CO2 (R08648, EC 2.2.1.6). Catalysed by acetolactate synthase I/II/III large subunit: BDL_2012, BDL_3640, BDL_4190, BDL_5284, BDL_5495, ilvB; acetolactate synthase I/III small subunit: ilvN.
7. (S)-2-Aceto-2-hydroxybutanoate <=> (R)-3-Hydroxy-3-methyl-2-oxopentanoate (R05069, EC 1.1.1.86). Catalysed by ketol-acid reductoisomerase: BDL_6205, ilvC.
8. (R)-3-Hydroxy-3-methyl-2-oxopentanoate => (R)-2,3-Dihydroxy-3-methylpentanoate. (R)-2,3-Dihydroxy-3-methylpentanoate + NADP+ <=> (R)-3-Hydroxy-3-methyl-2-oxopentanoate + NADPH + H+ (R05068, EC 1.1.1.86). Catalysed by ketol-acid reductoisomerase: BDL_6205, ilvC.
9. (R)-2,3-Dihydroxy-3-methylpentanoate => (S)-3-Methyl-2-oxopentanoic acid. (R)-2,3-Dihydroxy-3-methylpentanoate <=> (S)-3-Methyl-2-oxopentanoic acid + H2O (R05070, EC 4.2.1.9). Catalysed by dihydroxy-acid dehydratase: ilvD.
10. (S)-3-Methyl-2-oxopentanoic acid <=> L-Isoleucine. L-Isoleucine + 2-Oxoglutarate <=> (S)-3-Methyl-2-oxopentanoic acid + L-Glutamate (R02199, EC 2.6.1.42). Catalysed by branched-chain amino acid aminotransferase: ilvE.

Citrate cycle, first carbon oxidation, oxaloacetate => 2-oxoglutarate (module M00010, complete in this genome)
1. Oxaloacetate + Acetyl-CoA => Citrate. Citrate + CoA <=> Acetyl-CoA + H2O + Oxaloacetate (R00351, EC 2.3.3.1, 2.3.3.5). Catalysed by citrate synthase: BDL_1136, gltA (BDL_5069); 2-methylcitrate synthase: BDL_6099.
2. Citrate => Isocitrate. Citrate <=> cis-Aconitate + H2O (R01325, EC 4.2.1.3). Catalysed by aconitate hydratase A / 2-methylisocitrate dehydratase: acnA (BDL_5080). Then: Isocitrate <=> cis-Aconitate + H2O (R01900, EC 4.2.1.3). Catalysed by aconitate hydratase A / 2-methylisocitrate dehydratase: acnA. Alternatively: Citrate <=> Isocitrate (R01324, EC 4.2.1.3). Catalysed by aconitate hydratase A / 2-methylisocitrate dehydratase: acnA.
3. Isocitrate => 2-Oxoglutarate. Isocitrate + NADP+ <=> Oxalosuccinate + NADPH + H+ (R01899, EC 1.1.1.42). Catalysed by isocitrate dehydrogenase: icd (BDL_1128). Then: Oxalosuccinate <=> 2-Oxoglutarate + CO2 (R00268, EC 1.1.1.42). Catalysed by isocitrate dehydrogenase: icd. Alternatively: Isocitrate + NADP+ <=> 2-Oxoglutarate + CO2 + NADPH + H+ (R00267, EC 1.1.1.42). Catalysed by isocitrate dehydrogenase: icd.

Ornithine biosynthesis, glutamate => ornithine (module M00028, complete in this genome)
1. L-Glutamate => N-Acetyl-L-glutamate. Acetyl-CoA + L-Glutamate <=> CoA + N-Acetyl-L-glutamate (R00259, EC 2.3.1.1). Catalysed by glutamate N-acetyltransferase / amino-acid N-acetyltransferase: argJ (BDL_2406); amino-acid N-acetyltransferase: argA (BDL_3164).
2. N-Acetyl-L-glutamate => N-Acetyl-L-glutamate 5-phosphate. ATP + N-Acetyl-L-glutamate <=> ADP + N-Acetyl-L-glutamate 5-phosphate (R02649, EC 2.7.2.8). Catalysed by acetylglutamate kinase: argB (BDL_1792).
3. N-Acetyl-L-glutamate 5-phosphate => N-Acetyl-L-glutamate 5-semialdehyde. N-Acetyl-L-glutamate 5-semialdehyde + Orthophosphate + NADP+ <=> N-Acetyl-L-glutamate 5-phosphate + NADPH + H+ (R03443, EC 1.2.1.38). Catalysed by N-acetyl-gamma-glutamyl-phosphate reductase: argC (BDL_2140).
4. N-Acetyl-L-glutamate 5-semialdehyde => N-Acetylornithine. N-Acetylornithine + 2-Oxoglutarate <=> N-Acetyl-L-glutamate 5-semialdehyde + L-Glutamate (R02283, EC 2.6.1.11). Catalysed by acetylornithine/N-succinyldiaminopimelate aminotransferase: argD (BDL_1096).
5. N-Acetylornithine => L-Ornithine. N-Acetylornithine + H2O <=> Acetate + L-Ornithine (R00669, EC 3.5.1.16). Catalysed by acetylornithine deacetylase: argE (BDL_3448). Alternatively: N-Acetylornithine + L-Glutamate <=> L-Ornithine + N-Acetyl-L-glutamate (R02282, EC 2.3.1.35). Catalysed by glutamate N-acetyltransferase / amino-acid N-acetyltransferase: argJ.

Leucine biosynthesis, 2-oxoisovalerate => 2-oxoisocaproate (module M00432, complete in this genome)
1. 3-Methyl-2-oxobutanoic acid + Acetyl-CoA => alpha-Isopropylmalate. alpha-Isopropylmalate + CoA <=> Acetyl-CoA + 3-Methyl-2-oxobutanoic acid + H2O (R01213, EC 2.3.3.13). Catalysed by 2-isopropylmalate synthase: leuA (BDL_1471), leuA (BDL_827).
2. alpha-Isopropylmalate => (2R,3S)-3-Isopropylmalate. alpha-Isopropylmalate <=> 2-Isopropylmaleate + H2O (R03968, EC 4.2.1.33). Catalysed by 3-isopropylmalate/(R)-2-methylmalate dehydratase large subunit: leuC (BDL_5061); 3-isopropylmalate/(R)-2-methylmalate dehydratase small subunit: leuD (BDL_5059). Then: (2R,3S)-3-Isopropylmalate <=> 2-Isopropylmaleate + H2O (R04001, EC 4.2.1.33). Catalysed by 3-isopropylmalate/(R)-2-methylmalate dehydratase large subunit: leuC; 3-isopropylmalate/(R)-2-methylmalate dehydratase small subunit: leuD.
3. (2R,3S)-3-Isopropylmalate => 4-Methyl-2-oxopentanoate. (2R,3S)-3-Isopropylmalate + NAD+ <=> (2S)-2-Isopropyl-3-oxosuccinate + NADH + H+ (R04426, EC 1.1.1.85). Catalysed by 3-isopropylmalate dehydrogenase: leuB (BDL_5058). Then: 4-Methyl-2-oxopentanoate + CO2 <=> (2S)-2-Isopropyl-3-oxosuccinate (R01652). Non-enzymatic.

Ectoine biosynthesis, aspartate => ectoine (module M00033, partly present)
1. L-Aspartate => 4-Phospho-L-aspartate. ATP + L-Aspartate <=> ADP + 4-Phospho-L-aspartate (R00480, EC 2.7.2.4). Catalysed by aspartate kinase: BDL_3304.
2. 4-Phospho-L-aspartate => L-Aspartate 4-semialdehyde. L-Aspartate 4-semialdehyde + Orthophosphate + NADP+ <=> 4-Phospho-L-aspartate + NADPH + H+ (R02291, EC 1.2.1.11). Catalysed by aspartate-semialdehyde dehydrogenase: asd (BDL_5056).
3. L-Aspartate 4-semialdehyde => L-2,4-Diaminobutanoate. L-Glutamate + L-Aspartate 4-semialdehyde <=> 2-Oxoglutarate + L-2,4-Diaminobutanoate (R06977, EC 2.6.1.76). Catalysed by diaminobutyrate-2-oxoglutarate transaminase: BDL_1504, BDL_4988.
4. L-2,4-Diaminobutanoate => N(gamma)-Acetyldiaminobutyrate. Reaction R06978. No gene is listed for this step.
5. N(gamma)-Acetyldiaminobutyrate => Ectoine. Reaction R06979. No gene is listed for this step.

Isoleucine biosynthesis, pyruvate => 2-oxobutanoate (module M00535, partly present)
1. Pyruvate => (R)-2-Methylmalate. Reaction R07399. No gene is listed for this step.
2. (R)-2-Methylmalate => 2-Methylmaleate. (R)-2-Methylmalate <=> 2-Methylmaleate + H2O (R03896, EC 4.2.1.35). Catalysed by 3-isopropylmalate/(R)-2-methylmalate dehydratase large subunit: leuC; 3-isopropylmalate/(R)-2-methylmalate dehydratase small subunit: leuD.
3. 2-Methylmaleate => D-erythro-3-Methylmalate. 2-Methylmaleate + H2O <=> D-erythro-3-Methylmalate (R03898, EC 4.2.1.35). Catalysed by 3-isopropylmalate/(R)-2-methylmalate dehydratase large subunit: leuC; 3-isopropylmalate/(R)-2-methylmalate dehydratase small subunit: leuD.
4. D-erythro-3-Methylmalate => 2-Oxobutanoate. 2-Oxobutanoate + CO2 + NADH + H+ <=> D-erythro-3-Methylmalate + NAD+ (R00994, EC 1.1.1.85). Catalysed by 3-isopropylmalate dehydrogenase: leuB.

Further reactions
  2-Oxoglutarate <=> L-Glutamate. L-Alanine + 2-Oxoglutarate <=> Pyruvate + L-Glutamate (R00258, EC 2.6.1.2). Catalysed by alanine-synthesizing transaminase: BDL_24.
  2-Oxoglutarate => Succinyl-CoA. 2-Oxoglutarate + CoA + NAD+ <=> Succinyl-CoA + CO2 + NADH + H+ (R08549, EC 1.2.1.105). Catalysed by 2-oxoglutarate dehydrogenase E1 component: sucA (BDL_442); dihydrolipoyl dehydrogenase: lpdA (BDL_3191), lpdA (BDL_440), lpdA (BDL_5745); 2-oxoglutarate dehydrogenase E2 component (dihydrolipoamide succinyltransferase): sucB (BDL_441).
  2-Oxoadipate => Glutaryl-CoA. 2-Oxoadipate + CoA + NAD+ <=> Glutaryl-CoA + CO2 + NADH + H+ (R01933, EC 1.2.1.-). Catalysed by dihydrolipoyl dehydrogenase: lpdA; 2-oxoglutarate dehydrogenase E2 component (dihydrolipoamide succinyltransferase): sucB.
  2-Oxoadipate <=> L-2-Aminoadipate. L-2-Aminoadipate + 2-Oxoglutarate <=> 2-Oxoadipate + L-Glutamate (R01939, EC 2.6.1.39). Catalysed by 2-aminoadipate transaminase: BDL_4774, BDL_950.
  Pyruvate => Acetyl-CoA. Pyruvate + CoA + NAD+ <=> Acetyl-CoA + CO2 + NADH + H+ (R00209, EC 1.2.1.104). Catalysed by pyruvate dehydrogenase E1 component: aceE (BDL_3189), aceE (BDL_5065); dihydrolipoyl dehydrogenase: lpdA; pyruvate dehydrogenase E2 component (dihydrolipoyllysine-residue acetyltransferase): aceF (BDL_3190).
  3-Methyl-2-oxobutanoic acid => 2-Methylpropanoyl-CoA. 3-Methyl-2-oxobutanoic acid + CoA + NAD+ <=> 2-Methylpropanoyl-CoA + CO2 + NADH + H+ (R01210, EC 1.2.1.25). Catalysed by 2-oxoisovalerate dehydrogenase E1 component subunit alpha: bkdA1 (BDL_5748); 2-oxoisovalerate dehydrogenase E1 component subunit beta: bkdA2 (BDL_5747); dihydrolipoyl dehydrogenase: lpdA; 2-oxoisovalerate dehydrogenase E2 component (dihydrolipoyl transacylase): bkdB (BDL_5746).
  2-Oxobutanoate <=> (S)-2-Aminobutanoate. (S)-2-Aminobutanoate + 2-Oxoglutarate <=> 2-Oxobutanoate + L-Glutamate (R10991, EC 2.6.1.42). Catalysed by branched-chain amino acid aminotransferase: ilvE.
  (S)-3-Methyl-2-oxopentanoic acid => (S)-2-Methylbutanoyl-CoA. (S)-3-Methyl-2-oxopentanoic acid + CoA + NAD+ <=> (S)-2-Methylbutanoyl-CoA + CO2 + NADH + H+ (R03171, EC 1.2.1.25). Catalysed by 2-oxoisovalerate dehydrogenase E1 component subunit alpha: bkdA1; 2-oxoisovalerate dehydrogenase E1 component subunit beta: bkdA2; dihydrolipoyl dehydrogenase: lpdA; 2-oxoisovalerate dehydrogenase E2 component (dihydrolipoyl transacylase): bkdB.
  alpha-Isopropylmalate => (2R,3S)-3-Isopropylmalate. (2R,3S)-3-Isopropylmalate <=> alpha-Isopropylmalate (R10170, EC 4.2.1.33). Catalysed by 3-isopropylmalate/(R)-2-methylmalate dehydratase large subunit: leuC; 3-isopropylmalate/(R)-2-methylmalate dehydratase small subunit: leuD.
  (2R,3S)-3-Isopropylmalate => 4-Methyl-2-oxopentanoate. (2R,3S)-3-Isopropylmalate + NAD+ <=> 4-Methyl-2-oxopentanoate + CO2 + NADH + H+ (R10052, EC 1.1.1.85). Catalysed by 3-isopropylmalate dehydrogenase: leuB.
  4-Methyl-2-oxopentanoate <=> L-Leucine. L-Leucine + 2-Oxoglutarate <=> 4-Methyl-2-oxopentanoate + L-Glutamate (R01090, EC 2.6.1.42). Catalysed by branched-chain amino acid aminotransferase: ilvE.
  4-Methyl-2-oxopentanoate => 3-Methylbutanoyl-CoA. 4-Methyl-2-oxopentanoate + CoA + NAD+ <=> 3-Methylbutanoyl-CoA + CO2 + NADH + H+ (R01651, EC 1.2.1.25). Catalysed by 2-oxoisovalerate dehydrogenase E1 component subunit alpha: bkdA1; 2-oxoisovalerate dehydrogenase E1 component subunit beta: bkdA2; dihydrolipoyl dehydrogenase: lpdA; 2-oxoisovalerate dehydrogenase E2 component (dihydrolipoyl transacylase): bkdB.
  L-Alanine <=> Pyruvate. L-Alanine + Glyoxylate <=> Pyruvate + Glycine (R00369, EC 2.6.1.-). Catalysed by 2-aminoadipate transaminase: BDL_4774, BDL_950.
  2-(2'-Methylthio)ethylmalic acid <=> 3-(2'-Methylthio)ethylmalic acid (R08620, EC 4.2.1.170). Catalysed by 3-isopropylmalate/(R)-2-methylmalate dehydratase large subunit: leuC.
  Links 2-Oxo-5-methylthiopentanoic acid and Homomethionine. 2-Oxo-5-methylthiopentanoic acid + L-Amino acid <=> Homomethionine + 2-Oxo acid (R08622, EC 2.6.1.-). Catalysed by branched-chain amino acid aminotransferase: ilvE.
  2-(3'-Methylthio)propylmalic acid <=> 3-(3'-Methylthio)propylmalic acid (R08624, EC 4.2.1.170). Catalysed by 3-isopropylmalate/(R)-2-methylmalate dehydratase large subunit: leuC.
  Links 2-Oxo-6-methylthiohexanoic acid and Dihomomethionine. 2-Oxo-6-methylthiohexanoic acid + L-Amino acid <=> Dihomomethionine + 2-Oxo acid (R08626, EC 2.6.1.-). Catalysed by branched-chain amino acid aminotransferase: ilvE.
  2-(4'-Methylthio)butylmalic acid <=> 3-(4'-Methylthio)butylmalic acid (R08628, EC 4.2.1.170). Catalysed by 3-isopropylmalate/(R)-2-methylmalate dehydratase large subunit: leuC.
  2-(5'-Methylthio)pentylmalic acid <=> 3-(5'-Methylthio)pentylmalic acid (R08634, EC 4.2.1.170). Catalysed by 3-isopropylmalate/(R)-2-methylmalate dehydratase large subunit: leuC.
  2-(6'-Methylthio)hexylmalic acid <=> 3-(6'-Methylthio)hexylmalic acid (R08641, EC 4.2.1.170). Catalysed by 3-isopropylmalate/(R)-2-methylmalate dehydratase large subunit: leuC.
  2-(7'-Methylthio)heptylmalic acid <=> 3-(7'-Methylthio)heptylmalic acid (R08645, EC 4.2.1.170). Catalysed by 3-isopropylmalate/(R)-2-methylmalate dehydratase large subunit: leuC.

Modules complete in this genome
  Valine/isoleucine biosynthesis, pyruvate => valine / 2-oxobutanoate => isoleucine (M00019)
  Ornithine biosynthesis, glutamate => ornithine (M00028)
  Citrate cycle, first carbon oxidation, oxaloacetate => 2-oxoglutarate (M00010)
  Citrate cycle, second carbon oxidation, 2-oxoglutarate => oxaloacetate (M00011)
  Leucine biosynthesis, 2-oxoisovalerate => 2-oxoisocaproate (M00432)
  Pyruvate oxidation, pyruvate => acetyl-CoA (M00307)
